One subsystem of KBase model GCF_000007605.1, a genome-scale metabolic model of Chlamydia caviae GPIC: 4 reactions.
The model file names no subsystems; reactions are grouped by the subsystem or pathway that their identifiers have in BiGG, VMH, KEGG or MetaCyc, so a group may be only a fragment of its pathway.

reaction | equation | compartment | EC | gene rule | PMID
dTTP:alpha-D-glucose-1-phosphate thymidylyltransferase | Glucose-1-phosphate + TTP -> PPi + dTDPglucose | cytosol | 2.7.7.24 | - | -
dTDPglucose 4,6-hydro-lyase | dTDPglucose -> H2O + dTDP-4-oxo-6-deoxy-D-glucose | cytosol | 4.2.1.46 | - | -
dTDP-4-dehydro-6-deoxy-D-glucose 3,5-epimerase | dTDP-4-oxo-6-deoxy-D-glucose -> dTDP-4-oxo-L-rhamnose | cytosol | 5.1.3.13 | - | -
dTDP-6-deoxy-L-mannose:NADP+ 4-oxidoreductase | NADPH + H+ + dTDP-4-oxo-L-rhamnose -> NADP + dTDP-rhamnose | cytosol | 1.1.1.133 | - | -

Subsystem: Streptomycin biosynthesis